One subsystem of ecModel (SysBioChalmers/EnzymeConstrained_humanModels), a genome-scale metabolic model of Homo sapiens: 135 reactions and 54 genes.

- glucosylceramide pool + H2O → pmet_HMR_0787 in the lysosome. (arm), encoded by GBA1 or SAPCD1.
- 7.9365e-06 prot_P04062 [extracellular] + pmet_HMR_0787 [lysosome] → ceramide pool [lysosome] + glucose [lysosome]. (No1), encoded by GBA1.
- pmet_HMR_0787 [lysosome] + 7.9365e-06 prot_Q5SSQ6 [extracellular] → ceramide pool [lysosome] + glucose [lysosome]. (No2), encoded by SAPCD1.
- dehydroepiandrosterone sulfate [cytosol] + H2O [cytosol] + 4.2867e-05 prot_P08842 [extracellular] → dehydroepiandrosterone [cytosol] + H+ [cytosol] + sulfate [cytosol]. (No1), encoded by STS.
- H2O + SM pool → pmet_HMR_0797 in the lysosome. (arm), encoded by SMPD2 or SMPD4 or SMPD1.
- 6.193e-07 prot_O60906 [extracellular] + pmet_HMR_0797 [lysosome] → ceramide pool [lysosome] + H+ [lysosome] + phosphocholine [lysosome]. (No1), encoded by SMPD2.
- 6.193e-07 prot_Q9NXE4 [extracellular] + pmet_HMR_0797 [lysosome] → ceramide pool [lysosome] + H+ [lysosome] + phosphocholine [lysosome]. (No2), encoded by SMPD4.
- 6.193e-07 prot_P17405 [extracellular] + pmet_HMR_0797 [lysosome] → ceramide pool [lysosome] + H+ [lysosome] + phosphocholine [lysosome]. (No3), encoded by SMPD1.
- globoside + H2O → pmet_HMR_0808 in the lysosome. (arm), encoded by HEXB or HEXD or HEXA.
- 2.0032e-07 prot_P07686 [extracellular] + pmet_HMR_0808 [lysosome] → globotriaosylceramide [lysosome] + N-acetylgalactosamine [lysosome]. (No1), encoded by HEXB.
- globotriaosylceramide + H2O → pmet_HMR_0804 in the lysosome. (arm), encoded by HEXB or HEXD or HEXA.
- 2.0032e-07 prot_P07686 [extracellular] + pmet_HMR_0804 [lysosome] → galactose [lysosome] + LacCer pool [lysosome]. (No1), encoded by HEXB.
- 2.0032e-07 prot_Q8WVB3 [extracellular] + pmet_HMR_0804 [lysosome] → galactose [lysosome] + LacCer pool [lysosome]. (No2), encoded by HEXD.
- 2.0032e-07 prot_P06865 [extracellular] + pmet_HMR_0804 [lysosome] → galactose [lysosome] + LacCer pool [lysosome]. (No3), encoded by HEXA.
- 2.0032e-07 prot_Q8WVB3 [extracellular] + pmet_HMR_0808 [lysosome] → globotriaosylceramide [lysosome] + N-acetylgalactosamine [lysosome]. (No2), encoded by HEXD.
- 2.0032e-07 prot_P06865 [extracellular] + pmet_HMR_0808 [lysosome] → globotriaosylceramide [lysosome] + N-acetylgalactosamine [lysosome]. (No3), encoded by HEXA.
- GM1 [lysosome] + H2O [lysosome] + 1.6276e-06 prot_P16278 [extracellular] + 1.6276e-06 prot_Q6UWU2 [extracellular] + 1.6276e-06 prot_P09848 [extracellular] + 1.6276e-06 prot_Q6ZT21 [extracellular] → galactose [lysosome] + GM2 [lysosome]. (No1), encoded by LCT and GLB1L and GLB1 and TMPPE.
- GM2 + GM2A → GM2A-GM2 in the lysosome. HMR 0835, encoded by GM2A.
- GM2A-GM2 + H2O → pmet_HMR_0836 in the lysosome. (arm), encoded by HEXB or HEXD or HEXA.
- 2.0032e-07 prot_P07686 [extracellular] + pmet_HMR_0836 [lysosome] → GM2A [lysosome] + GM3 [lysosome] + N-acetylgalactosamine [lysosome]. (No1), encoded by HEXB.
- GM3 + H2O → pmet_HMR_0826 in the lysosome. (arm), encoded by NEU3 or NEU1.
- 1.2077e-05 prot_Q9UQ49 [extracellular] + pmet_HMR_0826 [lysosome] → LacCer pool [lysosome] + N-acetylneuraminate [lysosome]. (No1), encoded by NEU3.
- 1.2077e-05 prot_Q99519 [extracellular] + pmet_HMR_0826 [lysosome] → LacCer pool [lysosome] + N-acetylneuraminate [lysosome]. (No2), encoded by NEU1.
- 2.0032e-07 prot_Q8WVB3 [extracellular] + pmet_HMR_0836 [lysosome] → GM2A [lysosome] + GM3 [lysosome] + N-acetylgalactosamine [lysosome]. (No2), encoded by HEXD.
- 2.0032e-07 prot_P06865 [extracellular] + pmet_HMR_0836 [lysosome] → GM2A [lysosome] + GM3 [lysosome] + N-acetylgalactosamine [lysosome]. (No3), encoded by HEXA.
- ceramide pool [cytosol] + UDP-galactose [cytosol] + 0.015246 prot_Q16880 [extracellular] → D-galactosyl-N-acylsphingosine [cytosol] + H+ [cytosol] + UDP [cytosol]. (No1), encoded by UGT8.
- D-galactosyl-N-acylsphingosine + UDP-galactose → pmet_HMR_0924 in the cytosol. (arm), encoded by GLT8D1 or B4GALT7 or PIGV or PIGB or POMGNT1 or B4GALT1 or UGGT2 or GALNT7 or B4GALT2 or B4GALT6 or PIGZ or B4GALT4 or STT3A or UGGT1 or PIGM or OGT or B4GALT5 or B4GALT3 or B3GALNT2 or POGLUT1 or STT3B or MGAT5B or B3GNT2 or POFUT3 or QTGAL or B3GNT4 or B3GNT5 or B4GALNT4 or B3GALT5 or B3GLCT or FUT4 or POFUT4 or B3GNT9.
- 5.4616e-08 prot_Q68CQ7 [extracellular] + pmet_HMR_0924 [cytosol] → digalactosylceramide [cytosol] + H+ [cytosol] + UDP [cytosol]. (No1), encoded by GLT8D1.
- 5.4616e-08 prot_Q9UBV7 [extracellular] + pmet_HMR_0924 [cytosol] → digalactosylceramide [cytosol] + H+ [cytosol] + UDP [cytosol]. (No2), encoded by B4GALT7.
- 5.4616e-08 prot_Q9NUD9 [extracellular] + pmet_HMR_0924 [cytosol] → digalactosylceramide [cytosol] + H+ [cytosol] + UDP [cytosol]. (No3), encoded by PIGV.
- 5.4616e-08 prot_Q92521 [extracellular] + pmet_HMR_0924 [cytosol] → digalactosylceramide [cytosol] + H+ [cytosol] + UDP [cytosol]. (No4), encoded by PIGB.
- 5.4616e-08 prot_Q8WZA1 [extracellular] + pmet_HMR_0924 [cytosol] → digalactosylceramide [cytosol] + H+ [cytosol] + UDP [cytosol]. (No5), encoded by POMGNT1.
- 5.4616e-08 prot_P15291 [extracellular] + pmet_HMR_0924 [cytosol] → digalactosylceramide [cytosol] + H+ [cytosol] + UDP [cytosol]. (No6), encoded by B4GALT1.
- 5.4616e-08 prot_Q9NYU1 [extracellular] + pmet_HMR_0924 [cytosol] → digalactosylceramide [cytosol] + H+ [cytosol] + UDP [cytosol]. (No7), encoded by UGGT2.
- 5.4616e-08 prot_Q86SF2 [extracellular] + pmet_HMR_0924 [cytosol] → digalactosylceramide [cytosol] + H+ [cytosol] + UDP [cytosol]. (No8), encoded by GALNT7.
- 5.4616e-08 prot_O60909 [extracellular] + pmet_HMR_0924 [cytosol] → digalactosylceramide [cytosol] + H+ [cytosol] + UDP [cytosol]. (No9), encoded by B4GALT2.
- 5.4616e-08 prot_Q9UBX8 [extracellular] + pmet_HMR_0924 [cytosol] → digalactosylceramide [cytosol] + H+ [cytosol] + UDP [cytosol]. (No10), encoded by B4GALT6.
- 5.4616e-08 prot_Q86VD9 [extracellular] + pmet_HMR_0924 [cytosol] → digalactosylceramide [cytosol] + H+ [cytosol] + UDP [cytosol]. (No11), encoded by PIGZ.
- 7.716e-05 prot_O60513 [extracellular] + pmet_HMR_0924 [cytosol] → digalactosylceramide [cytosol] + H+ [cytosol] + UDP [cytosol]. (No12), encoded by B4GALT4.
- 0.024172 prot_P46977 [extracellular] + pmet_HMR_0924 [cytosol] → digalactosylceramide [cytosol] + H+ [cytosol] + UDP [cytosol]. (No13), encoded by STT3A.
- 5.4616e-08 prot_Q9NYU2 [extracellular] + pmet_HMR_0924 [cytosol] → digalactosylceramide [cytosol] + H+ [cytosol] + UDP [cytosol]. (No14), encoded by UGGT1.
- 5.4616e-08 prot_Q9H3S5 [extracellular] + pmet_HMR_0924 [cytosol] → digalactosylceramide [cytosol] + H+ [cytosol] + UDP [cytosol]. (No15), encoded by PIGM.
- 0.00011201 prot_O15294 [extracellular] + pmet_HMR_0924 [cytosol] → digalactosylceramide [cytosol] + H+ [cytosol] + UDP [cytosol]. (No16), encoded by OGT.
- 5.4616e-08 prot_O43286 [extracellular] + pmet_HMR_0924 [cytosol] → digalactosylceramide [cytosol] + H+ [cytosol] + UDP [cytosol]. (No17), encoded by B4GALT5.
- 5.4616e-08 prot_O60512 [extracellular] + pmet_HMR_0924 [cytosol] → digalactosylceramide [cytosol] + H+ [cytosol] + UDP [cytosol]. (No18), encoded by B4GALT3.
- 5.4616e-08 prot_Q8NCR0 [extracellular] + pmet_HMR_0924 [cytosol] → digalactosylceramide [cytosol] + H+ [cytosol] + UDP [cytosol]. (No19), encoded by B3GALNT2.
- 0.0076523 prot_Q8NBL1 [extracellular] + pmet_HMR_0924 [cytosol] → digalactosylceramide [cytosol] + H+ [cytosol] + UDP [cytosol]. (No20), encoded by POGLUT1.
- 0.024172 prot_Q8TCJ2 [extracellular] + pmet_HMR_0924 [cytosol] → digalactosylceramide [cytosol] + H+ [cytosol] + UDP [cytosol]. (No21), encoded by STT3B.
- 1.3774e-06 prot_Q3V5L5 [extracellular] + pmet_HMR_0924 [cytosol] → digalactosylceramide [cytosol] + H+ [cytosol] + UDP [cytosol]. (No22), encoded by MGAT5B.
- 0.0015694 prot_Q9NY97 [extracellular] + pmet_HMR_0924 [cytosol] → digalactosylceramide [cytosol] + H+ [cytosol] + UDP [cytosol]. (No23), encoded by B3GNT2.
- 5.4616e-08 prot_Q6P4F1 [extracellular] + pmet_HMR_0924 [cytosol] → digalactosylceramide [cytosol] + H+ [cytosol] + UDP [cytosol]. (No24), encoded by POFUT3.
- 5.4616e-08 prot_Q67FW5 [extracellular] + pmet_HMR_0924 [cytosol] → digalactosylceramide [cytosol] + H+ [cytosol] + UDP [cytosol]. (No25), encoded by QTGAL.
- 0.0015694 prot_Q9C0J1 [extracellular] + pmet_HMR_0924 [cytosol] → digalactosylceramide [cytosol] + H+ [cytosol] + UDP [cytosol]. (No26), encoded by B3GNT4.
- 5.4616e-08 prot_Q9BYG0 [extracellular] + pmet_HMR_0924 [cytosol] → digalactosylceramide [cytosol] + H+ [cytosol] + UDP [cytosol]. (No27), encoded by B3GNT5.
- 5.4616e-08 prot_Q76KP1 [extracellular] + pmet_HMR_0924 [cytosol] → digalactosylceramide [cytosol] + H+ [cytosol] + UDP [cytosol]. (No28), encoded by B4GALNT4.
- 5.4616e-08 prot_Q9Y2C3 [extracellular] + pmet_HMR_0924 [cytosol] → digalactosylceramide [cytosol] + H+ [cytosol] + UDP [cytosol]. (No29), encoded by B3GALT5.
- 5.4616e-08 prot_Q6Y288 [extracellular] + pmet_HMR_0924 [cytosol] → digalactosylceramide [cytosol] + H+ [cytosol] + UDP [cytosol]. (No30), encoded by B3GLCT.
- 5.4616e-08 prot_P22083 [extracellular] + pmet_HMR_0924 [cytosol] → digalactosylceramide [cytosol] + H+ [cytosol] + UDP [cytosol]. (No31), encoded by FUT4.
- 5.4616e-08 prot_Q495W5 [extracellular] + pmet_HMR_0924 [cytosol] → digalactosylceramide [cytosol] + H+ [cytosol] + UDP [cytosol]. (No32), encoded by POFUT4.
- 5.4616e-08 prot_Q6UX72 [extracellular] + pmet_HMR_0924 [cytosol] → digalactosylceramide [cytosol] + H+ [cytosol] + UDP [cytosol]. (No33), encoded by B3GNT9.
- ceramide pool [Golgi apparatus] + UDP-galactose [Golgi apparatus] + 0.015246 prot_Q16880 [extracellular] → D-galactosyl-N-acylsphingosine [Golgi apparatus] + H+ [Golgi apparatus] + UDP [Golgi apparatus]. (No1), encoded by UGT8.
- D-galactosyl-N-acylsphingosine + UDP-galactose → pmet_HMR_0925 in the Golgi apparatus. (arm), encoded by GLT8D1 or B4GALT7 or PIGV or PIGB or POMGNT1 or B4GALT1 or UGGT2 or GALNT7 or B4GALT2 or B4GALT6 or PIGZ or B4GALT4 or STT3A or UGGT1 or PIGM or OGT or B4GALT5 or B4GALT3 or B3GALNT2 or POGLUT1 or STT3B or MGAT5B or B3GNT2 or POFUT3 or QTGAL or B3GNT4 or B3GNT5 or B4GALNT4 or B3GALT5 or B3GLCT or FUT4 or POFUT4 or B3GNT9.
- 5.4616e-08 prot_Q68CQ7 [extracellular] + pmet_HMR_0925 [Golgi apparatus] → digalactosylceramide [Golgi apparatus] + H+ [Golgi apparatus] + UDP [Golgi apparatus]. (No1), encoded by GLT8D1.
- 5.4616e-08 prot_Q9UBV7 [extracellular] + pmet_HMR_0925 [Golgi apparatus] → digalactosylceramide [Golgi apparatus] + H+ [Golgi apparatus] + UDP [Golgi apparatus]. (No2), encoded by B4GALT7.
- 5.4616e-08 prot_Q9NUD9 [extracellular] + pmet_HMR_0925 [Golgi apparatus] → digalactosylceramide [Golgi apparatus] + H+ [Golgi apparatus] + UDP [Golgi apparatus]. (No3), encoded by PIGV.
- 5.4616e-08 prot_Q92521 [extracellular] + pmet_HMR_0925 [Golgi apparatus] → digalactosylceramide [Golgi apparatus] + H+ [Golgi apparatus] + UDP [Golgi apparatus]. (No4), encoded by PIGB.
- 5.4616e-08 prot_Q8WZA1 [extracellular] + pmet_HMR_0925 [Golgi apparatus] → digalactosylceramide [Golgi apparatus] + H+ [Golgi apparatus] + UDP [Golgi apparatus]. (No5), encoded by POMGNT1.
- 5.4616e-08 prot_P15291 [extracellular] + pmet_HMR_0925 [Golgi apparatus] → digalactosylceramide [Golgi apparatus] + H+ [Golgi apparatus] + UDP [Golgi apparatus]. (No6), encoded by B4GALT1.
- 5.4616e-08 prot_Q9NYU1 [extracellular] + pmet_HMR_0925 [Golgi apparatus] → digalactosylceramide [Golgi apparatus] + H+ [Golgi apparatus] + UDP [Golgi apparatus]. (No7), encoded by UGGT2.
- 5.4616e-08 prot_Q86SF2 [extracellular] + pmet_HMR_0925 [Golgi apparatus] → digalactosylceramide [Golgi apparatus] + H+ [Golgi apparatus] + UDP [Golgi apparatus]. (No8), encoded by GALNT7.
- 5.4616e-08 prot_O60909 [extracellular] + pmet_HMR_0925 [Golgi apparatus] → digalactosylceramide [Golgi apparatus] + H+ [Golgi apparatus] + UDP [Golgi apparatus]. (No9), encoded by B4GALT2.
- 5.4616e-08 prot_Q9UBX8 [extracellular] + pmet_HMR_0925 [Golgi apparatus] → digalactosylceramide [Golgi apparatus] + H+ [Golgi apparatus] + UDP [Golgi apparatus]. (No10), encoded by B4GALT6.
- 5.4616e-08 prot_Q86VD9 [extracellular] + pmet_HMR_0925 [Golgi apparatus] → digalactosylceramide [Golgi apparatus] + H+ [Golgi apparatus] + UDP [Golgi apparatus]. (No11), encoded by PIGZ.
- 7.716e-05 prot_O60513 [extracellular] + pmet_HMR_0925 [Golgi apparatus] → digalactosylceramide [Golgi apparatus] + H+ [Golgi apparatus] + UDP [Golgi apparatus]. (No12), encoded by B4GALT4.
- 0.024172 prot_P46977 [extracellular] + pmet_HMR_0925 [Golgi apparatus] → digalactosylceramide [Golgi apparatus] + H+ [Golgi apparatus] + UDP [Golgi apparatus]. (No13), encoded by STT3A.
- 5.4616e-08 prot_Q9NYU2 [extracellular] + pmet_HMR_0925 [Golgi apparatus] → digalactosylceramide [Golgi apparatus] + H+ [Golgi apparatus] + UDP [Golgi apparatus]. (No14), encoded by UGGT1.
- 5.4616e-08 prot_Q9H3S5 [extracellular] + pmet_HMR_0925 [Golgi apparatus] → digalactosylceramide [Golgi apparatus] + H+ [Golgi apparatus] + UDP [Golgi apparatus]. (No15), encoded by PIGM.
- 0.00011201 prot_O15294 [extracellular] + pmet_HMR_0925 [Golgi apparatus] → digalactosylceramide [Golgi apparatus] + H+ [Golgi apparatus] + UDP [Golgi apparatus]. (No16), encoded by OGT.
- 5.4616e-08 prot_O43286 [extracellular] + pmet_HMR_0925 [Golgi apparatus] → digalactosylceramide [Golgi apparatus] + H+ [Golgi apparatus] + UDP [Golgi apparatus]. (No17), encoded by B4GALT5.
- 5.4616e-08 prot_O60512 [extracellular] + pmet_HMR_0925 [Golgi apparatus] → digalactosylceramide [Golgi apparatus] + H+ [Golgi apparatus] + UDP [Golgi apparatus]. (No18), encoded by B4GALT3.
- 5.4616e-08 prot_Q8NCR0 [extracellular] + pmet_HMR_0925 [Golgi apparatus] → digalactosylceramide [Golgi apparatus] + H+ [Golgi apparatus] + UDP [Golgi apparatus]. (No19), encoded by B3GALNT2.
- 0.0076523 prot_Q8NBL1 [extracellular] + pmet_HMR_0925 [Golgi apparatus] → digalactosylceramide [Golgi apparatus] + H+ [Golgi apparatus] + UDP [Golgi apparatus]. (No20), encoded by POGLUT1.
- 0.024172 prot_Q8TCJ2 [extracellular] + pmet_HMR_0925 [Golgi apparatus] → digalactosylceramide [Golgi apparatus] + H+ [Golgi apparatus] + UDP [Golgi apparatus]. (No21), encoded by STT3B.
- 1.3774e-06 prot_Q3V5L5 [extracellular] + pmet_HMR_0925 [Golgi apparatus] → digalactosylceramide [Golgi apparatus] + H+ [Golgi apparatus] + UDP [Golgi apparatus]. (No22), encoded by MGAT5B.
- 0.0015694 prot_Q9NY97 [extracellular] + pmet_HMR_0925 [Golgi apparatus] → digalactosylceramide [Golgi apparatus] + H+ [Golgi apparatus] + UDP [Golgi apparatus]. (No23), encoded by B3GNT2.
- 5.4616e-08 prot_Q6P4F1 [extracellular] + pmet_HMR_0925 [Golgi apparatus] → digalactosylceramide [Golgi apparatus] + H+ [Golgi apparatus] + UDP [Golgi apparatus]. (No24), encoded by POFUT3.
- 5.4616e-08 prot_Q67FW5 [extracellular] + pmet_HMR_0925 [Golgi apparatus] → digalactosylceramide [Golgi apparatus] + H+ [Golgi apparatus] + UDP [Golgi apparatus]. (No25), encoded by QTGAL.
- 0.0015694 prot_Q9C0J1 [extracellular] + pmet_HMR_0925 [Golgi apparatus] → digalactosylceramide [Golgi apparatus] + H+ [Golgi apparatus] + UDP [Golgi apparatus]. (No26), encoded by B3GNT4.
- 5.4616e-08 prot_Q9BYG0 [extracellular] + pmet_HMR_0925 [Golgi apparatus] → digalactosylceramide [Golgi apparatus] + H+ [Golgi apparatus] + UDP [Golgi apparatus]. (No27), encoded by B3GNT5.
- 5.4616e-08 prot_Q76KP1 [extracellular] + pmet_HMR_0925 [Golgi apparatus] → digalactosylceramide [Golgi apparatus] + H+ [Golgi apparatus] + UDP [Golgi apparatus]. (No28), encoded by B4GALNT4.
- 5.4616e-08 prot_Q9Y2C3 [extracellular] + pmet_HMR_0925 [Golgi apparatus] → digalactosylceramide [Golgi apparatus] + H+ [Golgi apparatus] + UDP [Golgi apparatus]. (No29), encoded by B3GALT5.
- 5.4616e-08 prot_Q6Y288 [extracellular] + pmet_HMR_0925 [Golgi apparatus] → digalactosylceramide [Golgi apparatus] + H+ [Golgi apparatus] + UDP [Golgi apparatus]. (No30), encoded by B3GLCT.
- 5.4616e-08 prot_P22083 [extracellular] + pmet_HMR_0925 [Golgi apparatus] → digalactosylceramide [Golgi apparatus] + H+ [Golgi apparatus] + UDP [Golgi apparatus]. (No31), encoded by FUT4.
- 5.4616e-08 prot_Q495W5 [extracellular] + pmet_HMR_0925 [Golgi apparatus] → digalactosylceramide [Golgi apparatus] + H+ [Golgi apparatus] + UDP [Golgi apparatus]. (No32), encoded by POFUT4.
- 5.4616e-08 prot_Q6UX72 [extracellular] + pmet_HMR_0925 [Golgi apparatus] → digalactosylceramide [Golgi apparatus] + H+ [Golgi apparatus] + UDP [Golgi apparatus]. (No33), encoded by B3GNT9.
- ceramide pool [endoplasmic reticulum] + UDP-galactose [endoplasmic reticulum] + 0.015246 prot_Q16880 [extracellular] → D-galactosyl-N-acylsphingosine [endoplasmic reticulum] + H+ [endoplasmic reticulum] + UDP [endoplasmic reticulum]. (No1), encoded by UGT8.
- glucosylceramide pool + UDP-galactose → pmet_HMR_0926 in the cytosol. (arm), encoded by GLT8D1 or B4GALT7 or PIGV or PIGB or POMGNT1 or B4GALT1 or UGGT2 or GALNT7 or B4GALT2 or B4GALT6 or PIGZ or B4GALT4 or STT3A or UGGT1 or PIGM or OGT or B4GALT5 or B4GALT3 or B3GALNT2 or POGLUT1 or STT3B or MGAT5B or B3GNT2 or POFUT3 or QTGAL or B3GNT4 or B3GNT5 or B4GALNT4 or B3GALT5 or B3GLCT or FUT4 or POFUT4 or B3GNT9.
- 5.4616e-08 prot_Q68CQ7 [extracellular] + pmet_HMR_0926 [cytosol] → H+ [cytosol] + LacCer pool [cytosol] + UDP [cytosol]. (No1), encoded by GLT8D1.
- 5.4616e-08 prot_Q9UBV7 [extracellular] + pmet_HMR_0926 [cytosol] → H+ [cytosol] + LacCer pool [cytosol] + UDP [cytosol]. (No2), encoded by B4GALT7.
- 5.4616e-08 prot_Q9NUD9 [extracellular] + pmet_HMR_0926 [cytosol] → H+ [cytosol] + LacCer pool [cytosol] + UDP [cytosol]. (No3), encoded by PIGV.
- 5.4616e-08 prot_Q92521 [extracellular] + pmet_HMR_0926 [cytosol] → H+ [cytosol] + LacCer pool [cytosol] + UDP [cytosol]. (No4), encoded by PIGB.
- 5.4616e-08 prot_Q8WZA1 [extracellular] + pmet_HMR_0926 [cytosol] → H+ [cytosol] + LacCer pool [cytosol] + UDP [cytosol]. (No5), encoded by POMGNT1.
- 5.4616e-08 prot_P15291 [extracellular] + pmet_HMR_0926 [cytosol] → H+ [cytosol] + LacCer pool [cytosol] + UDP [cytosol]. (No6), encoded by B4GALT1.
- 5.4616e-08 prot_Q9NYU1 [extracellular] + pmet_HMR_0926 [cytosol] → H+ [cytosol] + LacCer pool [cytosol] + UDP [cytosol]. (No7), encoded by UGGT2.
- 5.4616e-08 prot_Q86SF2 [extracellular] + pmet_HMR_0926 [cytosol] → H+ [cytosol] + LacCer pool [cytosol] + UDP [cytosol]. (No8), encoded by GALNT7.
- 5.4616e-08 prot_O60909 [extracellular] + pmet_HMR_0926 [cytosol] → H+ [cytosol] + LacCer pool [cytosol] + UDP [cytosol]. (No9), encoded by B4GALT2.
- 5.4616e-08 prot_Q9UBX8 [extracellular] + pmet_HMR_0926 [cytosol] → H+ [cytosol] + LacCer pool [cytosol] + UDP [cytosol]. (No10), encoded by B4GALT6.
- 5.4616e-08 prot_Q86VD9 [extracellular] + pmet_HMR_0926 [cytosol] → H+ [cytosol] + LacCer pool [cytosol] + UDP [cytosol]. (No11), encoded by PIGZ.
- 7.716e-05 prot_O60513 [extracellular] + pmet_HMR_0926 [cytosol] → H+ [cytosol] + LacCer pool [cytosol] + UDP [cytosol]. (No12), encoded by B4GALT4.
- 0.024172 prot_P46977 [extracellular] + pmet_HMR_0926 [cytosol] → H+ [cytosol] + LacCer pool [cytosol] + UDP [cytosol]. (No13), encoded by STT3A.
- 5.4616e-08 prot_Q9NYU2 [extracellular] + pmet_HMR_0926 [cytosol] → H+ [cytosol] + LacCer pool [cytosol] + UDP [cytosol]. (No14), encoded by UGGT1.
- 5.4616e-08 prot_Q9H3S5 [extracellular] + pmet_HMR_0926 [cytosol] → H+ [cytosol] + LacCer pool [cytosol] + UDP [cytosol]. (No15), encoded by PIGM.
- 0.00011201 prot_O15294 [extracellular] + pmet_HMR_0926 [cytosol] → H+ [cytosol] + LacCer pool [cytosol] + UDP [cytosol]. (No16), encoded by OGT.
- 5.4616e-08 prot_O43286 [extracellular] + pmet_HMR_0926 [cytosol] → H+ [cytosol] + LacCer pool [cytosol] + UDP [cytosol]. (No17), encoded by B4GALT5.
- 5.4616e-08 prot_O60512 [extracellular] + pmet_HMR_0926 [cytosol] → H+ [cytosol] + LacCer pool [cytosol] + UDP [cytosol]. (No18), encoded by B4GALT3.
- 5.4616e-08 prot_Q8NCR0 [extracellular] + pmet_HMR_0926 [cytosol] → H+ [cytosol] + LacCer pool [cytosol] + UDP [cytosol]. (No19), encoded by B3GALNT2.
- 0.0076523 prot_Q8NBL1 [extracellular] + pmet_HMR_0926 [cytosol] → H+ [cytosol] + LacCer pool [cytosol] + UDP [cytosol]. (No20), encoded by POGLUT1.
- 0.024172 prot_Q8TCJ2 [extracellular] + pmet_HMR_0926 [cytosol] → H+ [cytosol] + LacCer pool [cytosol] + UDP [cytosol]. (No21), encoded by STT3B.
- 1.3774e-06 prot_Q3V5L5 [extracellular] + pmet_HMR_0926 [cytosol] → H+ [cytosol] + LacCer pool [cytosol] + UDP [cytosol]. (No22), encoded by MGAT5B.
- 0.0015694 prot_Q9NY97 [extracellular] + pmet_HMR_0926 [cytosol] → H+ [cytosol] + LacCer pool [cytosol] + UDP [cytosol]. (No23), encoded by B3GNT2.
- 5.4616e-08 prot_Q6P4F1 [extracellular] + pmet_HMR_0926 [cytosol] → H+ [cytosol] + LacCer pool [cytosol] + UDP [cytosol]. (No24), encoded by POFUT3.
- 5.4616e-08 prot_Q67FW5 [extracellular] + pmet_HMR_0926 [cytosol] → H+ [cytosol] + LacCer pool [cytosol] + UDP [cytosol]. (No25), encoded by QTGAL.
- 0.0015694 prot_Q9C0J1 [extracellular] + pmet_HMR_0926 [cytosol] → H+ [cytosol] + LacCer pool [cytosol] + UDP [cytosol]. (No26), encoded by B3GNT4.
- 5.4616e-08 prot_Q9BYG0 [extracellular] + pmet_HMR_0926 [cytosol] → H+ [cytosol] + LacCer pool [cytosol] + UDP [cytosol]. (No27), encoded by B3GNT5.
- 5.4616e-08 prot_Q76KP1 [extracellular] + pmet_HMR_0926 [cytosol] → H+ [cytosol] + LacCer pool [cytosol] + UDP [cytosol]. (No28), encoded by B4GALNT4.
- 5.4616e-08 prot_Q9Y2C3 [extracellular] + pmet_HMR_0926 [cytosol] → H+ [cytosol] + LacCer pool [cytosol] + UDP [cytosol]. (No29), encoded by B3GALT5.
- 5.4616e-08 prot_Q6Y288 [extracellular] + pmet_HMR_0926 [cytosol] → H+ [cytosol] + LacCer pool [cytosol] + UDP [cytosol]. (No30), encoded by B3GLCT.
- 5.4616e-08 prot_P22083 [extracellular] + pmet_HMR_0926 [cytosol] → H+ [cytosol] + LacCer pool [cytosol] + UDP [cytosol]. (No31), encoded by FUT4.
- 5.4616e-08 prot_Q495W5 [extracellular] + pmet_HMR_0926 [cytosol] → H+ [cytosol] + LacCer pool [cytosol] + UDP [cytosol]. (No32), encoded by POFUT4.
- 5.4616e-08 prot_Q6UX72 [extracellular] + pmet_HMR_0926 [cytosol] → H+ [cytosol] + LacCer pool [cytosol] + UDP [cytosol]. (No33), encoded by B3GNT9.
- H2O + sulfatide → pmet_HMR_0790 in the lysosome. (arm), encoded by ARSD or ARSA or ARSL.
- 1.6534e-05 prot_P51689 [extracellular] + pmet_HMR_0790 [lysosome] → D-galactosyl-N-acylsphingosine [lysosome] + H+ [lysosome] + sulfate [lysosome]. (No1), encoded by ARSD.
- D-galactosyl-N-acylsphingosine [lysosome] + PAPS [lysosome] + 0.0002572 prot_Q99999 [extracellular] → H+ [lysosome] + PAP [lysosome] + sulfatide [lysosome]. (No1), encoded by GAL3ST1.
- 1.6534e-05 prot_P15289 [extracellular] + pmet_HMR_0790 [lysosome] → D-galactosyl-N-acylsphingosine [lysosome] + H+ [lysosome] + sulfate [lysosome]. (No2), encoded by ARSA.
- 1.6534e-05 prot_P51690 [extracellular] + pmet_HMR_0790 [lysosome] → D-galactosyl-N-acylsphingosine [lysosome] + H+ [lysosome] + sulfate [lysosome]. (No3), encoded by ARSL.

Genes: GM2A, GBA1, SAPCD1, ARSD, ARSA, ARSL, GAL3ST1, STS, SMPD2, SMPD4, SMPD1, HEXB, HEXD, HEXA, NEU3, NEU1, LCT, GLB1L, GLB1, TMPPE, UGT8, GLT8D1, B4GALT7, PIGV, PIGB, POMGNT1, B4GALT1, UGGT2, GALNT7, B4GALT2, B4GALT6, PIGZ, B4GALT4, STT3A, UGGT1, PIGM, OGT, B4GALT5, B4GALT3, B3GALNT2, POGLUT1, STT3B, MGAT5B, B3GNT2, POFUT3, QTGAL, B3GNT4, B3GNT5, B4GALNT4, B3GALT5, B3GLCT, FUT4, POFUT4, B3GNT9

Subsystem: Glycosphingolipid metabolism